# Cardiolipin Biosynthesis CL(8:0/8:0/22:0/23:0) (SMP0288575)

Organism: Homo sapiens
Category: Metabolite Pathway / Metabolic

## Reactions among these elements
1. Dihydroxyacetone phosphate + NADH => Glycerol 3-phosphate + NAD; catalyst: Glycerol-3-phosphate dehydrogenase [NAD(+)], cytoplasmic (GPD1)
2. Octanoyl-CoA + Glycerol 3-phosphate => Coenzyme A + LysoPA(8:0/0:0); catalyst: Glycerol-3-phosphate acyltransferase (GPAM)
3. LysoPA(8:0/0:0) + Octanoyl-CoA => Coenzyme A + PA(8:0/8:0); catalyst: 1-Acyl-sn-glycerol-3-phosphate acyltransferase epsilon

## Proteins
Glycerol-3-phosphate dehydrogenase [NAD(+)], cytoplasmic (GPD1, P21695); 1-Acyl-sn-glycerol-3-phosphate acyltransferase epsilon (AGPAT5, Q9NUQ2); Phosphatidate cytidylyltransferase 2 (CDS2, O95674); CDP-diacylglycerol--glycerol-3-phosphate 3-phosphatidyltransferase, mitochondrial (PGS1, Q32NB8); Phosphatidylglycerophosphatase and protein-tyrosine phosphatase 1 (PTPMT1, Q8WUK0); Cardiolipin synthase (CRLS1, Q9UJA2); Glycerol-3-phosphate acyltransferase

## Genes in the diagram
GPAM

## Metabolites
Coenzyme A; Cytidine monophosphate; Cytidine triphosphate; Dihydroxyacetone phosphate; Glycerol 3-phosphate; Hydrogen Ion; LysoPA(8:0/0:0); NAD; NADH; Octanoyl-CoA; PA(8:0/8:0); PG(16:0/16:0); Phosphate; Pyrophosphate; Water

## Summary
Cardiolipin (CL) is an important component of the inner mitochondrial membrane where it constitutes about 20% of the total lipid composition. It is essential for the optimal function of numerous enzymes that are involved in mitochondrial energy metabolism (Wikipedia). Cardiolipin biosynthesis occurs mainly in the mitochondria, but there also exists an alternative synthesis route for CDP-diacylglycerol that takes place in the endoplasmic reticulum. This second route may supplement this pathway. All membrane-localized enzymes are coloured dark green in the image. First, dihydroxyacetone phosphate (or glycerone phosphate) from glycolysis is used by the cytosolic enzyme glycerol-3-phosphate dehydrogenase [NAD(+)] to synthesize sn-glycerol 3-phosphate. Second, the mitochondrial outer membrane enzyme glycerol-3-phosphate acyltransferase esterifies an acyl-group to the sn-1 position of sn-glycerol 3-phosphate to form 1-acyl-sn-glycerol 3-phosphate (lysophosphatidic acid or LPA). Third, the enzyme 1-acyl-sn-glycerol-3-phosphate acyltransferase converts LPA into phosphatidic acid (PA or 1,2-diacyl-sn-glycerol 3-phosphate) by esterifying an acyl-group to the sn-2 position of the glycerol backbone. PA is then transferred to the inner mitochondrial membrane to continue cardiolipin synthesis. Fourth, magnesium-dependent phosphatidate cytidylyltransferase catalyzes the conversion of PA into CDP-diacylglycerol. Fifth, CDP-diacylglycerol--glycerol-3-phosphate 3-phosphatidyltransferase synthesizes phosphatidylglycerophosphate (PGP). Sixth, phosphatidylglycerophosphatase and protein-tyrosine phosphatase dephosphorylates PGP to form phosphatidylglycerol (PG). Last, cardiolipin synthase catalyzes the synthesis of cardiolipin by transferring a phosphatidyl group from a second CDP-diacylglycerol to PG. It requires a divalent metal cation cofactor.

## References
PMID 16678169, PMID 21173190, PMID 22409430, PMID 18238778, PMID 16460752, PMID 24549054, PMID 7772607, PMID 14702039, PMID 17974005